32021.6 (emmamglass/PATHGENN): Sulfur metabolism
Organism: Campylobacter jejuni subsp. doylei
7 reactions and 9 genes.
The model file names no subsystems; reactions are grouped by the subsystem or pathway that their identifiers have in BiGG, VMH, KEGG or MetaCyc, so a group may be only a fragment of its pathway.
Gene identifiers with a prefix, such as baci:B1NLA3E_21550, appear to be sequence matches in KEGG and can belong to other species.

reaction | equation | compartment | EC | gene rule | PMID
dimethyl sulfide:menaquinone oxidoreductase | Methyl sulfide + mql7 + H2O ⇌ DMSO + Menaquinol | cytosol | 1.8.5.3 | baci:B1NLA3E_21550 or fbl:Fbal_2476 or laz:A8A57_07625 | -
3'-Phospho-5'-Adenylyl Sulfate 3'-Phosphohydrolase | H2O + 3-phosphoadenylylsulfate → Phosphate + APS | cytosol | 3.1.3.7 | cjd:JJD26997_2054 | -
Amp,Sulfite:Acceptor Oxidoreductase (Adenosine-5'-Phosphosulfate-Forming) | APS + FADH2 → FAD + AMP + H+ + Sulfite | cytosol | 1.8.99.2 | amt:Amet_3494 | -
Sulfite oxidase | H2O + O2 + Sulfite → H2O2 + Sulfate + H+ | cytosol | 1.8.3.1 | pter:C2L65_44215 | -
Sulfite Reductase (Ferredoxin) | 6 H+ + Sulfite + 6 Reducedferredoxin ⇌ 3 H2O + H2S + 6 Oxidizedferredoxin | cytosol | 1.8.7.1 | wsu:WS1004 or stq:Spith_1681 | -
alkanesulfonate, reduced-FMN:oxygen oxidoreductase | Alkanesulfonate + O2 + FMNH2 ⇌ H2O + FMN + Sulfite + RCHO | cytosol | 1.14.14.5 | arh:AHiyo8_35660 | -
L-Homocysteine Hydrogen-Sulfide-Lyase (Deaminating; 2-Oxobutanoate-Forming) | H2O + Homocysteine → NH3 + H+ + 2-Oxobutyrate + H2S | cytosol | 4.4.1.2 | - | -

Genes: baci:B1NLA3E_21550, fbl:Fbal_2476, laz:A8A57_07625, pter:C2L65_44215, wsu:WS1004, stq:Spith_1681, cjd:JJD26997_2054, amt:Amet_3494, arh:AHiyo8_35660